One subsystem of Path2Models BMID000000142473, a genome-scale metabolic model of Amycolatopsis mediterranei S699: 3 reactions and 4 genes.
The model assigns no subsystems; reactions are grouped by the KEGG pathway of their KEGG reaction, so a group may be only a fragment of its pathway. Arrows are two-way because the pipeline did not curate directions.

1. 4-(2-Aminoethyl)-1,2-benzenediol:oxygen oxidoreductase(deaminating)(flavin-containing), EC 1.4.3.21, 1.4.3.4, 1.4.3.6, 1.4.9.2
   H2O + dopamine + dioxygen ⇌ 3,4-dihydroxyphenylacetaldehyde + NH4(+) + hydrogen peroxide  (intracellular)
   Genes: AMES_3442

2. L-Tyrosine:oxygen oxidoreductase (deaminating), EC 1.4.3.2
   H(+) + H2O + dioxygen + L-tyrosine zwitterion ⇌ H(+) + NH4(+) + 3-(4-hydroxyphenyl)pyruvate + hydrogen peroxide  (intracellular)
   Genes: AMES_0267 or AMES_2228 or AMES_6943

3. L-tyrosine:2-oxoglutarate aminotransferase, EC 2.6.1.1, 2.6.1.5, 2.6.1.57, 2.6.1.9
   2-oxoglutarate + L-tyrosine zwitterion ⇌ 3-(4-hydroxyphenyl)pyruvate + L-glutamate  (intracellular)
   Genes: AMES_0267 or AMES_2228 or AMES_6943

Subsystem: Isoquinoline alkaloid biosynthesis